Psychrobacter_sp__S38_bc33__testmultiplegenomes_RAST_fbamodel_SEED_model (TheMEMOLab/SalmonMicrobialGenomeAtlas_SMGA), a genome-scale metabolic model of Psychrobacter sp.: subsystems with one or two reactions
The model file names no subsystems; reactions are grouped by the subsystem or pathway that their identifiers have in BiGG, VMH, KEGG or MetaCyc, so a group may be only a fragment of its pathway.

1. diphosphate phosphohydrolase, EC 3.6.1.1
   H2O + PPi → 2 Phosphate + H+  (cytosol_0)
   Genes: Psychrobacter_sp._S38_bc33__testmultiplegenomes.RAST.CDS.2137
Subsystem: (aminomethyl)phosphonate degradation

1. ATP:acetate phosphotransferase, EC 2.7.2.1, 2.7.2.15
   ATP + Acetate ⇌ ADP + Acetylphosphate  (cytosol_0)
   Genes: Psychrobacter_sp._S38_bc33__testmultiplegenomes.RAST.CDS.1350
2. acetyl CoA phosphate acetyltransferase, EC 2.3.1.8
   Phosphate + Acetyl-CoA ⇌ CoA + Acetylphosphate  (cytosol_0)
   Genes: Psychrobacter_sp._S38_bc33__testmultiplegenomes.RAST.CDS.1349
Subsystem: Taurine and hypotaurine metabolism

1. Sedoheptulose 1,7-bisphosphate D-glyceraldehyde-3-phosphate-lyase, EC 4.1.2.-, 4.1.2.13
   Sedoheptulose 1,7-bisphosphate ⇌ Glycerone-phosphate + D-Erythrose4-phosphate  (cytosol_0)
   Genes: Psychrobacter_sp._S38_bc33__testmultiplegenomes.RAST.CDS.235 or Psychrobacter_sp._S38_bc33__testmultiplegenomes.RAST.CDS.1195
2. D Fructose 6 phosphate D glyceraldehyde 3 phosphate glycolaldehyde transferase, EC 2.2.1.1
   D-fructose-6-phosphate + Glyceraldehyde3-phosphate ⇌ D-Xylulose5-phosphate + D-Erythrose4-phosphate  (cytosol_0)
   Genes: Psychrobacter_sp._S38_bc33__testmultiplegenomes.RAST.CDS.441
Subsystem: Carbon fixation in photosynthetic organisms

1. propanoyl CoA NADP plus 2 oxidoreductase, EC 1.3.1.-, 1.3.1.84
   NADPH + Acrylyl-CoA ⇌ NADP + Propionyl-CoA  (cytosol_0)
   Genes: Psychrobacter_sp._S38_bc33__testmultiplegenomes.RAST.CDS.1111 or Psychrobacter_sp._S38_bc33__testmultiplegenomes.RAST.CDS.44
2. Succinate:(acceptor) oxidoreductase, EC 1.3.99.1
   FAD + Succinate + H+ → Fumarate + FADH2  (cytosol_0)
   Genes: Psychrobacter_sp._S38_bc33__testmultiplegenomes.RAST.CDS.1218 or Psychrobacter_sp._S38_bc33__testmultiplegenomes.RAST.CDS.1217
Subsystem: Carbon fixation pathways in prokaryotes

1. Superoxide:superoxide oxidoreductase, EC 1.15.1.1
   O2 + H2O2 → 2 H+ + 2 O2-  (cytosol_0)
   Genes: Psychrobacter_sp._S38_bc33__testmultiplegenomes.RAST.CDS.489 or Psychrobacter_sp._S38_bc33__testmultiplegenomes.RAST.CDS.846
Subsystem: superoxide radicals degradation

1. carbonate hydro lyase carbon dioxide forming, EC 4.2.1.1
   H+ + H2CO3 ⇌ H2O + CO2  (cytosol_0)
   Genes: Psychrobacter_sp._S38_bc33__testmultiplegenomes.RAST.CDS.1376
2. carbamate hydro-lyase, EC 3.5.1.110, 4.2.1.104
   2 H+ + Carbamate → CO2 + NH3  (cytosol_0)
   Genes: unknown gene
Subsystem: Nitrogen metabolism

1. rxn02527, EC 1.1.1.-
   NADH + H+ + Butanal → NAD + n-Butanol  (cytosol_0)
   Genes: Psychrobacter_sp._S38_bc33__testmultiplegenomes.RAST.CDS.2812
2. Acetoacetate:CoA ligase (AMP-forming), EC 6.2.1.16
   ATP + CoA + Acetoacetate → PPi + AMP + H+ + Acetoacetyl-CoA  (cytosol_0)
   Genes: Psychrobacter_sp._S38_bc33__testmultiplegenomes.RAST.CDS.1485 and (Psychrobacter_sp._S38_bc33__testmultiplegenomes.RAST.CDS.2271 or Psychrobacter_sp._S38_bc33__testmultiplegenomes.RAST.CDS.764 or Psychrobacter_sp._S38_bc33__testmultiplegenomes.RAST.CDS.1331 or Psychrobacter_sp._S38_bc33__testmultiplegenomes.RAST.CDS.2272 or Psychrobacter_sp._S38_bc33__testmultiplegenomes.RAST.CDS.762 or Psychrobacter_sp._S38_bc33__testmultiplegenomes.RAST.CDS.1292)
Subsystem: Butanoate metabolism

1. D-Fructose 1-phosphate D-glyceraldehyde-3-phosphate-lyase, EC 4.1.2.13
   D-fructose-1-phosphate ⇌ Glycerone-phosphate + D-Glyceraldehyde  (cytosol_0)
   Genes: Psychrobacter_sp._S38_bc33__testmultiplegenomes.RAST.CDS.235
2. D-Mannose 6-phosphate 1,6-phosphomutase, EC 5.4.2.8
   D-mannose-6-phosphate ⇌ D-Mannose1-phosphate  (cytosol_0)
   Genes: Psychrobacter_sp._S38_bc33__testmultiplegenomes.RAST.CDS.1233 or Psychrobacter_sp._S38_bc33__testmultiplegenomes.RAST.CDS.1749
Subsystem: Fructose and mannose metabolism

1. F1 ATPase, EC 3.6.3.14, 7.1.2.2
   ADP [cytosol_0] + Phosphate [cytosol_0] + 4 H+ [extracellular_0] ⇌ H2O [cytosol_0] + ATP [cytosol_0] + 3 H+ [cytosol_0]
   Genes: Psychrobacter_sp._S38_bc33__testmultiplegenomes.RAST.CDS.961 or Psychrobacter_sp._S38_bc33__testmultiplegenomes.RAST.CDS.962 or (Psychrobacter_sp._S38_bc33__testmultiplegenomes.RAST.CDS.957 and Psychrobacter_sp._S38_bc33__testmultiplegenomes.RAST.CDS.960 and Psychrobacter_sp._S38_bc33__testmultiplegenomes.RAST.CDS.958 and Psychrobacter_sp._S38_bc33__testmultiplegenomes.RAST.CDS.965 and Psychrobacter_sp._S38_bc33__testmultiplegenomes.RAST.CDS.956 and Psychrobacter_sp._S38_bc33__testmultiplegenomes.RAST.CDS.959) or Psychrobacter_sp._S38_bc33__testmultiplegenomes.RAST.CDS.963
Subsystem: ATP biosynthesis

1. D-lactate dehydrogenase, EC 1.1.-.-, 1.1.2.4, 1.1.5.-
   D-Lactate + Ubiquinone-8 → Pyruvate + Ubiquinol-8  (cytosol_0)
   Genes: Psychrobacter_sp._S38_bc33__testmultiplegenomes.RAST.CDS.2452 or Psychrobacter_sp._S38_bc33__testmultiplegenomes.RAST.CDS.2937
Subsystem: superpathway of methylglyoxal degradation

1. dihydronicotinamide adenine dinucleotide coenzyme Q reductase, EC 1.6.5.2, 1.6.5.3, 1.6.5.9
   NADH + H+ + Ubiquinone-8 → NAD + Ubiquinol-8  (cytosol_0)
   Genes: Psychrobacter_sp._S38_bc33__testmultiplegenomes.RAST.CDS.1189 or Psychrobacter_sp._S38_bc33__testmultiplegenomes.RAST.CDS.1112 or Psychrobacter_sp._S38_bc33__testmultiplegenomes.RAST.CDS.2813
2. fumarate reductase complex ie FRD involved in anaerobic respiration repressed in aerobic respiration, EC 1.3.5.1, 1.3.99.1
   Succinate + Ubiquinone-8 → Fumarate + Ubiquinol-8  (cytosol_0)
   Genes: (Psychrobacter_sp._S38_bc33__testmultiplegenomes.RAST.CDS.1217 and Psychrobacter_sp._S38_bc33__testmultiplegenomes.RAST.CDS.1218) or Psychrobacter_sp._S38_bc33__testmultiplegenomes.RAST.CDS.1220 or Psychrobacter_sp._S38_bc33__testmultiplegenomes.RAST.CDS.1219
Subsystem: aerobic respiration I (cytochrome c)

1. adenosine 3 5 bisphosphate sulfite oxidized thioredoxin oxidoreductase 3 phosphoadenosine 5 phosphosulfate forming, EC 1.8.4.8
   3-phosphoadenylylsulfate + trdrd → Adenosine 3-5-bisphosphate + H+ + Sulfite + trdox  (cytosol_0)
   Genes: Psychrobacter_sp._S38_bc33__testmultiplegenomes.RAST.CDS.2629 or Psychrobacter_sp._S38_bc33__testmultiplegenomes.RAST.CDS.913
2. hydrogen-sulfide:NADP+ oxidoreductase, EC 1.8.1.2, 1.8.2.2
   3 NADPH + 3 H+ + Sulfite → 3 H2O + 3 NADP + H2S  (cytosol_0)
   Genes: Psychrobacter_sp._S38_bc33__testmultiplegenomes.RAST.CDS.2627
Subsystem: Sulfur metabolism

1. rxn46184_c0, EC 1.2.7.12
   H2O + Formyl-methanofurans + 2 Oxidizedferredoxin ⇌ CO2 + H+ + Methanofurans + 2 Reducedferredoxin  (cytosol_0)
   Genes: Psychrobacter_sp._S38_bc33__testmultiplegenomes.RAST.CDS.1201
Subsystem: methanogenesis from H2 and CO2

1. Isochorismate pyruvate-hydrolase, EC 3.3.2.1
   H2O + Isochorismate → Pyruvate + 2,3-Dihydroxy-2,3-dihydrobenzoate  (cytosol_0)
   Genes: Psychrobacter_sp._S38_bc33__testmultiplegenomes.RAST.CDS.1151 or Psychrobacter_sp._S38_bc33__testmultiplegenomes.RAST.CDS.838
Subsystem: Biosynthesis of siderophore group nonribosomal peptides

1. UTP:alpha-D-glucose-1-phosphate uridylyltransferase, EC 2.7.7.9
   UTP + Glucose-1-phosphate → PPi + UDP-glucose  (cytosol_0)
   Genes: Psychrobacter_sp._S38_bc33__testmultiplegenomes.RAST.CDS.1230
2. UDP glucose NAD plus 6 oxidoreductase, EC 1.1.1.22
   H2O + 2 NAD + UDP-glucose ⇌ 2 NADH + 3 H+ + UDPglucuronate  (cytosol_0)
   Genes: Psychrobacter_sp._S38_bc33__testmultiplegenomes.RAST.CDS.2259 or Psychrobacter_sp._S38_bc33__testmultiplegenomes.RAST.CDS.1232
Subsystem: Pentose and glucuronate interconversions

1. D arabinose 5 phosphate aldose ketose isomerase, EC 5.3.1.13
   D-Arabinose5-phosphate ⇌ D-Ribulose5-phosphate  (cytosol_0)
   Genes: Psychrobacter_sp._S38_bc33__testmultiplegenomes.RAST.CDS.2760
Subsystem: superpathway of (Kdo)2-lipid A biosynthesis

1. 1D myo Inositol 1 phosphate phosphohydrolase, EC 3.1.3.25
   H2O + Inositol 1-phosphate → Phosphate + L-Inositol  (cytosol_0)
   Genes: Psychrobacter_sp._S38_bc33__testmultiplegenomes.RAST.CDS.1383
2. 1D myo Inositol 4 phosphate phosphohydrolase, EC 3.1.3.25
   H2O + Inositol 4-phosphate → Phosphate + L-Inositol  (cytosol_0)
   Genes: Psychrobacter_sp._S38_bc33__testmultiplegenomes.RAST.CDS.1383
Subsystem: Inositol phosphate metabolism

1. lauroyl CoA hydrolase, EC 3.1.2.2
   H2O + Lauroyl-CoA → CoA + H+ + ddca  (cytosol_0)
   Genes: Psychrobacter_sp._S38_bc33__testmultiplegenomes.RAST.CDS.908
Subsystem: sporopollenin precursors biosynthesis

1. (5-Glutamyl)-peptide:amino-acid 5-glutamyltransferase, EC 2.3.2.2
   L-Glutamate + L-3-Cyanoalanine ⇌ H2O + gamma-Glutamyl-beta-cyanoalanine  (cytosol_0)
   Genes: Psychrobacter_sp._S38_bc33__testmultiplegenomes.RAST.CDS.2299
Subsystem: Cyanoamino acid metabolism

1. L Aspartate 4 semialdehyde hydro lyase adding pyruvate and cyclizing, EC 4.2.1.52
   Pyruvate + L-Aspartate4-semialdehyde → 2 H2O + H+ + Dihydrodipicolinate  (cytosol_0)
   Genes: Psychrobacter_sp._S38_bc33__testmultiplegenomes.RAST.CDS.2398 or Psychrobacter_sp._S38_bc33__testmultiplegenomes.RAST.CDS.1276
Subsystem: L-lysine biosynthesis I

1. acyl CoA sn glycerol 3 phosphate 1 O acyltransferase, EC 2.3.1.15
   Glycerol-3-phosphate + strcoa → CoA + 1-octadecanoyl-sn-glycerol 3-phosphate  (cytosol_0)
   Genes: Psychrobacter_sp._S38_bc33__testmultiplegenomes.RAST.CDS.1258
Subsystem: superpathway of phospholipid biosynthesis I (bacteria)

1. Acylamide aminohydrolase, EC 3.5.1.4
   H2O + Benzamide → NH3 + Benzoate  (cytosol_0)
   Genes: Psychrobacter_sp._S38_bc33__testmultiplegenomes.RAST.CDS.2415 or Psychrobacter_sp._S38_bc33__testmultiplegenomes.RAST.CDS.2940
Subsystem: Aminobenzoate degradation

1. 5 Carboxymethyl 2 hydroxymuconate delta2 delta4 2 oxo delta3 isomerase, EC 5.3.3.10
   5-Carboxymethyl-2-hydroxymuconate ⇌ 5-Carboxy-2-oxohept-3-enedioate  (cytosol_0)
   Genes: Psychrobacter_sp._S38_bc33__testmultiplegenomes.RAST.CDS.1260
2. 4 fumarylacetoacetate fumarylhydrolase, EC 3.7.1.2
   H+ + Fumarate + Acetoacetate ⇌ H2O + Fumarylacetoacetate  (cytosol_0)
   Genes: (Psychrobacter_sp._S38_bc33__testmultiplegenomes.RAST.CDS.2314 or Psychrobacter_sp._S38_bc33__testmultiplegenomes.RAST.CDS.2866) or (Psychrobacter_sp._S38_bc33__testmultiplegenomes.RAST.CDS.1891 or Psychrobacter_sp._S38_bc33__testmultiplegenomes.RAST.CDS.1474)
Subsystem: Tyrosine metabolism

1. ATP:lipoate adenylyltransferase, EC 2.7.7.63
   ATP + Lipoate → PPi + Lipoyl-AMP  (cytosol_0)
   Genes: Psychrobacter_sp._S38_bc33__testmultiplegenomes.RAST.CDS.1320
2. ATP:lipoate adenylyltransferase, EC 2.7.7.63
   ATP + (R)-Lipoic acid → PPi + Lipoyl-AMP  (cytosol_0)
   Genes: Psychrobacter_sp._S38_bc33__testmultiplegenomes.RAST.CDS.1320
Subsystem: Lipoic acid metabolism

1. UDPglucose 4-epimerase, EC 5.1.3.2
   UDP-glucose ⇌ UDP-galactose  (cytosol_0)
   Genes: Psychrobacter_sp._S38_bc33__testmultiplegenomes.RAST.CDS.1229 or Psychrobacter_sp._S38_bc33__testmultiplegenomes.RAST.CDS.2328
Subsystem: Galactose metabolism

1. Farnesyl diphosphate Isopentenyl diphosphate farnesyl cistransferase, EC 2.5.1.-
   Isopentenyldiphosphate + Farnesyldiphosphate → PPi + H+ + trans,trans,cis-Geranylgeranyl diphosphate  (cytosol_0)
   Genes: Psychrobacter_sp._S38_bc33__testmultiplegenomes.RAST.CDS.1908
Subsystem: rubber biosynthesis

1. S-(hydroxymethyl)glutathione:NADP+ oxidoreductase, EC 1.1.1.284
   NADP + S-(Hydroxymethyl)glutathione ⇌ NADPH + H+ + S-Formylglutathione  (cytosol_0)
   Genes: Psychrobacter_sp._S38_bc33__testmultiplegenomes.RAST.CDS.533
Subsystem: formaldehyde oxidation II (glutathione-dependent)

1. 3 hydroxy 3 4 methylpent 3 en 1 ylglutaryl CoA acetate lyase 7 methyl 3 oxooct 6 enoyl CoA forming, EC 4.1.3.26, 4.1.3.4
   3-Hydroxy-3-(4-methylpent-3-en-1-yl)glutaryl-CoA ⇌ Acetate + 7-Methyl-3-oxo-6-octenoyl-CoA  (cytosol_0)
   Genes: Psychrobacter_sp._S38_bc33__testmultiplegenomes.RAST.CDS.1489
Subsystem: Geraniol degradation

1. S-adenosyl-L-methionine:uroporphyrinogen-III C-methyltransferase, EC 2.1.1.107
   S-Adenosyl-L-methionine + UroporphyrinogenIII ⇌ S-Adenosyl-homocysteine + H+ + Precorrin 1  (cytosol_0)
   Genes: Psychrobacter_sp._S38_bc33__testmultiplegenomes.RAST.CDS.2631
2. S-adenosyl-L-methionine:precorrin-1 C-methyltransferase, EC 2.1.1.107
   S-Adenosyl-L-methionine + Precorrin 1 ⇌ S-Adenosyl-homocysteine + Precorrin 2  (cytosol_0)
   Genes: Psychrobacter_sp._S38_bc33__testmultiplegenomes.RAST.CDS.2631
Subsystem: adenosylcobalamin biosynthesis II (aerobic)

1. alanine racemase, EC 5.1.1.1
   L-Alanine ⇌ D-Alanine  (cytosol_0)
   Genes: Psychrobacter_sp._S38_bc33__testmultiplegenomes.RAST.CDS.2729
2. D-AlanineD-Alanine ligase (ADP-forming), EC 6.3.2.4
   ATP + 2 D-Alanine → ADP + Phosphate + H+ + Ala-Ala  (cytosol_0)
   Genes: Psychrobacter_sp._S38_bc33__testmultiplegenomes.RAST.CDS.626
Subsystem: D-Alanine metabolism

1. Stearoyl CoA hydrolase, EC 3.1.2.2
   H2O + strcoa → CoA + H+ + ocdca  (cytosol_0)
   Genes: Psychrobacter_sp._S38_bc33__testmultiplegenomes.RAST.CDS.908
Subsystem: Biosynthesis of unsaturated fatty acids

1. rxn02989
   2-Amino-3-carboxymuconate semialdehyde → H2O + Quinolinate  (cytosol_0)
   Genes: unknown gene
2. Indole-3-acetamide amidohydrolase, EC 3.5.1.4
   H2O + Indole-3-acetamide → NH3 + Indoleacetate  (cytosol_0)
   Genes: Psychrobacter_sp._S38_bc33__testmultiplegenomes.RAST.CDS.2415 or Psychrobacter_sp._S38_bc33__testmultiplegenomes.RAST.CDS.2940
Subsystem: Tryptophan metabolism

1. Hg:NADP+ oxidoreductase, EC 1.16.1.1
   NADP + Hg ⇌ NADPH + H+ + Hg2+  (cytosol_0)
   Genes: Psychrobacter_sp._S38_bc33__testmultiplegenomes.RAST.CDS.2929 or Psychrobacter_sp._S38_bc33__testmultiplegenomes.RAST.CDS.2520
Subsystem: phenylmercury acetate degradation

1. ATP:selenide, water phosphotransferase, EC 2.7.9.3
   H2O + ATP + Selenide → Phosphate + AMP + 2 H+ + Selenophosphate  (cytosol_0)
   Genes: Psychrobacter_sp._S38_bc33__testmultiplegenomes.RAST.CDS.194
Subsystem: Selenocompound metabolism

1. acyl coenzyme A ligase, EC 6.2.1.3
   ATP + CoA + ocdca → PPi + AMP + H+ + strcoa  (cytosol_0)
   Genes: Psychrobacter_sp._S38_bc33__testmultiplegenomes.RAST.CDS.764 or Psychrobacter_sp._S38_bc33__testmultiplegenomes.RAST.CDS.2271 or Psychrobacter_sp._S38_bc33__testmultiplegenomes.RAST.CDS.1292 or Psychrobacter_sp._S38_bc33__testmultiplegenomes.RAST.CDS.762 or Psychrobacter_sp._S38_bc33__testmultiplegenomes.RAST.CDS.2272 or Psychrobacter_sp._S38_bc33__testmultiplegenomes.RAST.CDS.1331
2. acyl coenzyme A ligase, EC 6.2.1.3
   ATP + CoA + Myristic acid → PPi + AMP + H+ + Myristoyl-CoA  (cytosol_0)
   Genes: Psychrobacter_sp._S38_bc33__testmultiplegenomes.RAST.CDS.2272 or Psychrobacter_sp._S38_bc33__testmultiplegenomes.RAST.CDS.1331 or Psychrobacter_sp._S38_bc33__testmultiplegenomes.RAST.CDS.1292 or Psychrobacter_sp._S38_bc33__testmultiplegenomes.RAST.CDS.762 or Psychrobacter_sp._S38_bc33__testmultiplegenomes.RAST.CDS.2271 or Psychrobacter_sp._S38_bc33__testmultiplegenomes.RAST.CDS.764
Subsystem: long-chain fatty acid activation

1. isobutyryl CoA dehydrogenase, EC 1.3.8.-
   FADH2 + Methacrylyl-CoA → FAD + H+ + Isobutyryl-CoA  (cytosol_0)
   Genes: Psychrobacter_sp._S38_bc33__testmultiplegenomes.RAST.CDS.2795
Subsystem: L-valine degradation I

1. AMID5, EC 3.5.1.4
   H2O + Acrylamide → NH3 + Acrylate  (cytosol_0)
   Genes: Psychrobacter_sp._S38_bc33__testmultiplegenomes.RAST.CDS.2415 or Psychrobacter_sp._S38_bc33__testmultiplegenomes.RAST.CDS.2940
Subsystem: Styrene degradation

1. S dihydroorotate quinone oxidoreductase, EC 1.3.3.1, 1.3.5.2
   S-Dihydroorotate + Ubiquinone-8 → Orotate + Ubiquinol-8  (cytosol_0)
   Genes: Psychrobacter_sp._S38_bc33__testmultiplegenomes.RAST.CDS.2157
Subsystem: superpathway of histidine, purine, and pyrimidine biosynthesis

1. acyl-[acyl-carrier-protein] synthetase  (n-C10:0), EC 6.2.1.20
   ATP + Decanoate + ACP → PPi + AMP + H+ + Decanoyl-ACP  (cytosol_0)
   Genes: Psychrobacter_sp._S38_bc33__testmultiplegenomes.RAST.CDS.1687
Subsystem: 9-decynoate biosynthesis

1. pyruvate carboxy lyase acetaldehyde forming, EC 4.1.1.1
   Pyruvate + H+ → CO2 + Acetaldehyde  (cytosol_0)
   Genes: Psychrobacter_sp._S38_bc33__testmultiplegenomes.RAST.CDS.5
Subsystem: pyruvate fermentation to ethanol II

1. Propanoate:CoA ligase (AMP-forming), EC 6.2.1.1, 6.2.1.17
   ATP + CoA + Propionate → PPi + AMP + H+ + Propionyl-CoA  (cytosol_0)
   Genes: Psychrobacter_sp._S38_bc33__testmultiplegenomes.RAST.CDS.2797
Subsystem: beta-alanine biosynthesis II

1. L-2-amino-3-oxobutanoate decarboxylation (spontaneous)
   H+ + L-2-Amino-acetoacetate → CO2 + Aminoacetone  (cytosol_0)
   Genes: Psychrobacter_sp._S38_bc33__testmultiplegenomes.RAST.CDS.888
Subsystem: aminopropanol phosphate biosynthesis II

1. thiamin phosphate synthase, EC 2.5.1.3
   2 H+ + 4-Amino-2-methyl-5-diphosphomethylpyrimidine + (2R,5Z)-4-methyl-5-[2-(phosphonatooxy)ethylidene]-2,5-dihydro-1,3-thiazole-2-carboxylate → CO2 + PPi + Thiamine phosphate  (cytosol_0)
   Genes: Psychrobacter_sp._S38_bc33__testmultiplegenomes.RAST.CDS.239
Subsystem: thiamine diphosphate biosynthesis I (E. coli)

1. thiazole synthase, EC 2.8.1.10
   2 H2O + H+ + (2R,5Z)-4-methyl-5-[2-(phosphonatooxy)ethylidene]-2,5-dihydro-1,3-thiazole-2-carboxylate + C-terminal Gly-Gly residue → 1-deoxy-D-xylulose5-phosphate + Iminoglycine + C-terminal Gly-NH-CH(2)-C(O)SH residue  (cytosol_0)
   Genes: Psychrobacter_sp._S38_bc33__testmultiplegenomes.RAST.CDS.1385
Subsystem: thiazole biosynthesis II (aerobic bacteria)

1. RXN-8243
   H2O2 + 2-Oxo-6-aminocaproate → H2O + CO2 + 5-Aminopentanoate  (cytosol_0)
   Genes: unknown gene
Subsystem: L-lysine degradation VII

1. molybdenum cofactor cytidylyltransferase, EC 2.7.7.76
   CTP + Mo-molybdopterin ⇌ PPi + MCD  (cytosol_0)
   Genes: Psychrobacter_sp._S38_bc33__testmultiplegenomes.RAST.CDS.525
Subsystem: cytidylyl molybdenum cofactor biosynthesis

1. L-lysine:8-amino-7-oxononanoate aminotransferase, EC 2.6.1.105
   L-Lysine + 8-Amino-7-oxononanoate ⇌ 7-8-Diaminononanoate + Allysine  (cytosol_0)
   Genes: Psychrobacter_sp._S38_bc33__testmultiplegenomes.RAST.CDS.1513
Subsystem: biotin biosynthesis II

1. pyruvate:NAD+ 2-oxidoreductase (CoA-acetylating), EC 1.2.1.-, 1.2.1.M10, 1.2.4.1
   NAD + CoA + Pyruvate → NADH + CO2 + Acetyl-CoA  (cytosol_0)
   Genes: Psychrobacter_sp._S38_bc33__testmultiplegenomes.RAST.CDS.157 or Psychrobacter_sp._S38_bc33__testmultiplegenomes.RAST.CDS.2100 or Psychrobacter_sp._S38_bc33__testmultiplegenomes.RAST.CDS.2101
Subsystem: pyruvate fermentation to acetate and lactate I

1. arsenite:proton antiport
   H+ [extracellular_0] + Arsenite [cytosol_0] ⇌ H+ [cytosol_0] + Arsenite [extracellular_0]
   Genes: Psychrobacter_sp._S38_bc33__testmultiplegenomes.RAST.CDS.219
Subsystem: arsenic detoxification (yeast)

1. rxn43581_c0, EC 1.17.7.3
   H2O + 1-Hydroxy-2-methyl-2-butenyl 4-diphosphate + Oxidized-flavodoxins ⇌ 2 H+ + 2-C-methyl-D-erythritol2-4-cyclodiphosphate + Reduced-flavodoxins  (cytosol_0)
   Genes: Psychrobacter_sp._S38_bc33__testmultiplegenomes.RAST.CDS.1814
Subsystem: methylerythritol phosphate pathway I

1. octanoyl:GcvH transferase, EC 2.3.1.181
   Octanoyl-ACP + Gcv-H ⇌ H+ + ACP + N(6)-octanoyl-L-lysine residue  (cytosol_0)
   Genes: Psychrobacter_sp._S38_bc33__testmultiplegenomes.RAST.CDS.2138
Subsystem: lipoate biosynthesis and incorporation III (Bacillus)

1. Fe2 plus NAD plus oxidoreductase, EC 1.16.1.7
   NAD + 2 Fe2+ + H+ ⇌ 2 fe3 + NADH  (cytosol_0)
   Genes: unknown gene
Subsystem: iron reduction and absorption

1. heptosyltransferase I (LPS core synthesis), EC 2.4.-.-
   ADP-L-glycero-D-manno-heptose + 3 H+ + kdo2-lipid a → heptosyl-kdo2-lipidA + ADP  (cytosol_0)
   Genes: unknown gene
2. heptosyltransferase II (LPS core synthesis), EC 2.-.-.-
   heptosyl-kdo2-lipidA + ADP-L-glycero-D-manno-heptose → ADP + heptosyl-heptosyl-kdo2-lipidA  (cytosol_0)
   Genes: unknown gene
Subsystem: Lipid A-core biosynthesis (E. coli K-12)